# Biosynthesis of cofactors - Mycolicibacterium monacense (part 2 of 2)
KEGG pathway mmon01240
Organism: Mycolicibacterium monacense (Prokaryotes > Bacteria > Actinomycetota > Mycolicibacterium)
Genes are placed on KEGG's reference pathway by orthology. The organism may not use every step.

[De novo pyrimidine biosynthesis, glutamine (+ PRPP) => UMP (module M00051, partly present)]
Step 4: (S)-Dihydroorotate => Orotate. (S)-Dihydroorotate + Fumarate <=> Orotate + Succinate (R01867, EC 1.3.98.1). Catalysed by dihydroorotate dehydrogenase (fumarate): EWR22_26285. Alternatively: (S)-Dihydroorotate + Quinone <=> Orotate + Hydroquinone (R01868, EC 1.3.5.2). Catalysed by dihydroorotate dehydrogenase: EWR22_16690.
Step 5: Orotate + 5-Phospho-alpha-D-ribose 1-diphosphate => Orotidine 5'-phosphate. Orotidine 5'-phosphate + Diphosphate <=> Orotate + 5-Phospho-alpha-D-ribose 1-diphosphate (R01870, EC 2.4.2.10). Catalysed by orotate phosphoribosyltransferase: EWR22_27615.
Step 6: Orotidine 5'-phosphate => UMP. Orotidine 5'-phosphate <=> UMP + CO2 (R00965, EC 4.1.1.23). Catalysed by orotidine-5'-phosphate decarboxylase: pyrF (EWR22_12060).

[Menaquinone biosynthesis, chorismate (+ polyprenyl-PP) => menaquinol (module M00116, partly present)]
Step 1: Chorismate <=> Isochorismate. Reaction R01717. No gene is listed for this step.
Step 2: Isochorismate => 2-Succinyl-5-enolpyruvyl-6-hydroxy-3-cyclohexene-1-carboxylate. Isochorismate + 2-Oxoglutarate <=> 2-Succinyl-5-enolpyruvyl-6-hydroxy-3-cyclohexene-1-carboxylate + CO2 (R08165, EC 2.2.1.9). Catalysed by 2-succinyl-5-enolpyruvyl-6-hydroxy-3-cyclohexene-1-carboxylate synthase: EWR22_03935.
Step 3: 2-Succinyl-5-enolpyruvyl-6-hydroxy-3-cyclohexene-1-carboxylate => (1R,6R)-6-Hydroxy-2-succinylcyclohexa-2,4-diene-1-carboxylate. Reaction R08166. No gene is listed for this step.
Step 4: (1R,6R)-6-Hydroxy-2-succinylcyclohexa-2,4-diene-1-carboxylate => 2-Succinylbenzoate. 2-Succinylbenzoate + H2O <=> (1R,6R)-6-Hydroxy-2-succinylcyclohexa-2,4-diene-1-carboxylate (R04031, EC 4.2.1.113). Catalysed by o-succinylbenzoate synthase: EWR22_03900.
Step 5: 2-Succinylbenzoate => 2-Succinylbenzoyl-CoA. ATP + 2-Succinylbenzoate + CoA <=> AMP + Diphosphate + 2-Succinylbenzoyl-CoA (R04030, EC 6.2.1.26). Catalysed by o-succinylbenzoate---CoA ligase: EWR22_03805.
Step 6: 2-Succinylbenzoyl-CoA => 1,4-Dihydroxy-2-naphthoyl-CoA. 2-Succinylbenzoyl-CoA <=> 1,4-Dihydroxy-2-naphthoyl-CoA + H2O (R07263, EC 4.1.3.36). Catalysed by naphthoate synthase: EWR22_03850.
Step 7: 1,4-Dihydroxy-2-naphthoyl-CoA => 1,4-Dihydroxy-2-naphthoate. 1,4-Dihydroxy-2-naphthoyl-CoA + H2O <=> 1,4-Dihydroxy-2-naphthoate + CoA (R07262, EC 3.1.2.28). Catalysed by 1,4-dihydroxy-2-naphthoyl-CoA hydrolase: EWR22_14895.
Step 8: 1,4-Dihydroxy-2-naphthoate + all-trans-Polyprenyl diphosphate => Demethylmenaquinol. all-trans-Polyprenyl diphosphate + 1,4-Dihydroxy-2-naphthoate <=> Demethylmenaquinol + Diphosphate + CO2 (R10757, EC 2.5.1.74). Catalysed by 1,4-dihydroxy-2-naphthoate polyprenyltransferase: EWR22_03685.
Step 9: Demethylmenaquinol => Menaquinol. Demethylmenaquinol + S-Adenosyl-L-methionine <=> Menaquinol + S-Adenosyl-L-homocysteine (R09736, EC 2.1.1.163). Catalysed by demethylmenaquinone methyltransferase / 2-methoxy-6-polyprenyl-1,4-benzoquinol methylase: EWR22_03995.

[Tetrahydrofolate biosynthesis, mediated by ribA and trpF, GTP => THF (module M00840, partly present)]
Step 1: GTP => 2,5-Diamino-6-(5-phospho-D-ribosylamino)pyrimidin-4(3H)-one. Reaction R00425 (EWR22_12170), as in step 1 of module M00125.
Step 2: 2,5-Diamino-6-(5-phospho-D-ribosylamino)pyrimidin-4(3H)-one => Dihydroneopterin phosphate. Reaction R11072. No gene is listed for this step.
Step 3: Dihydroneopterin phosphate => 7,8-Dihydroneopterin. Reaction R04621. No gene is listed for this step.
Step 4: 7,8-Dihydroneopterin => 6-(Hydroxymethyl)-7,8-dihydropterin. 7,8-Dihydroneopterin <=> Glycolaldehyde + 6-(Hydroxymethyl)-7,8-dihydropterin (R03504, EC 4.1.2.25). Catalysed by 7,8-dihydroneopterin aldolase/epimerase/oxygenase: folB (EWR22_25765).
Step 5: 6-(Hydroxymethyl)-7,8-dihydropterin => 6-Hydroxymethyl-7,8-dihydropterin diphosphate. ATP + 6-(Hydroxymethyl)-7,8-dihydropterin <=> AMP + 6-Hydroxymethyl-7,8-dihydropterin diphosphate (R03503, EC 2.7.6.3). Catalysed by 2-amino-4-hydroxy-6-hydroxymethyldihydropteridine diphosphokinase: folK (EWR22_25760).
Step 6: From the product of step 4: 6-(Hydroxymethyl)-7,8-dihydropterin => Dihydropteroate. 6-(Hydroxymethyl)-7,8-dihydropterin + 4-Aminobenzoate <=> Dihydropteroate + H2O (R03066, EC 2.5.1.15). Catalysed by dihydropteroate synthase: folP (EWR22_25770).
Step 7: From the product of step 5: 6-Hydroxymethyl-7,8-dihydropterin diphosphate => Dihydropteroate. 6-Hydroxymethyl-7,8-dihydropterin diphosphate + 4-Aminobenzoate <=> Diphosphate + Dihydropteroate (R03067, EC 2.5.1.15). Catalysed by dihydropteroate synthase: folP.
Step 8: Dihydropteroate => Dihydrofolate. ATP + Dihydropteroate + L-Glutamate <=> ADP + Orthophosphate + Dihydrofolate (R02237, EC 6.3.2.12, 6.3.2.17). Catalysed by dihydrofolate synthase / folylpolyglutamate synthase: EWR22_18355.
Step 9: Dihydrofolate <=> Tetrahydrofolate. Tetrahydrofolate + NAD+ <=> Dihydrofolate + NADH + H+ (R00936, EC 1.5.1.3). Catalysed by dihydrofolate reductase: EWR22_10745. Alternatively: Tetrahydrofolate + NADP+ <=> Dihydrofolate + NADPH + H+ (R00939, EC 1.5.1.3). Catalysed by dihydrofolate reductase: EWR22_10745.

[Thiamine biosynthesis, prokaryotes, AIR (+ DXP/glycine) => TMP/TPP (module M00895, partly present)]
Step 1: Sulfur-carrier protein => Adenylyl-[sulfur-carrier protein]. Reaction R07459. No gene is listed for this step.
Step 2: Adenylyl-[sulfur-carrier protein] => Thiocarboxy-[sulfur-carrier protein]. Reaction R07461. No gene is listed for this step.
Step 3: New starting compound: Glycine => Iminoglycine. Glycine + Oxygen <=> Iminoglycine + Hydrogen peroxide (R07463, EC 1.4.3.19). Catalysed by glycine oxidase: thiO (EWR22_02890).
Step 4: 1-Deoxy-D-xylulose 5-phosphate + Iminoglycine + Thiocarboxy-[sulfur-carrier protein] => 2-[(2R,5Z)-2-Carboxy-4-methylthiazol-5(2H)-ylidene]ethyl phosphate. 1-Deoxy-D-xylulose 5-phosphate + Iminoglycine + Thiocarboxy-[sulfur-carrier protein] <=> 2-[(2R,5Z)-2-Carboxy-4-methylthiazol-5(2H)-ylidene]ethyl phosphate + Sulfur-carrier protein + 2 H2O (R10247, EC 2.8.1.10). Catalysed by thiazole synthase: EWR22_02900.
Step 5: 2-[(2R,5Z)-2-Carboxy-4-methylthiazol-5(2H)-ylidene]ethyl phosphate => 2-(2-Carboxy-4-methylthiazol-5-yl)ethyl phosphate. Reaction R09977. No gene is listed for this step.
Step 6: New starting compound: Aminoimidazole ribotide => 4-Amino-2-methyl-5-(phosphooxymethyl)pyrimidine. Reaction R03472. No gene is listed for this step.
Step 7: 4-Amino-2-methyl-5-(phosphooxymethyl)pyrimidine => 4-Amino-5-hydroxymethyl-2-methylpyrimidine diphosphate. ATP + 4-Amino-2-methyl-5-(phosphooxymethyl)pyrimidine <=> ADP + 4-Amino-5-hydroxymethyl-2-methylpyrimidine diphosphate (R04509, EC 2.7.4.7). Catalysed by hydroxymethylpyrimidine/phosphomethylpyrimidine kinase: thiD (EWR22_02985).
Step 8: 4-Amino-5-hydroxymethyl-2-methylpyrimidine diphosphate + 2-(2-Carboxy-4-methylthiazol-5-yl)ethyl phosphate => Thiamin monophosphate. 4-Amino-5-hydroxymethyl-2-methylpyrimidine diphosphate + 2-(2-Carboxy-4-methylthiazol-5-yl)ethyl phosphate <=> Thiamin monophosphate + Diphosphate + CO2 (R10712, EC 2.5.1.3). Catalysed by thiamine-phosphate pyrophosphorylase: EWR22_02885.
Step 9: Thiamin monophosphate => Thiamin diphosphate. ATP + Thiamin monophosphate <=> ADP + Thiamin diphosphate (R00617, EC 2.7.4.16). Catalysed by thiamine-monophosphate kinase: EWR22_09810.

[Molybdenum cofactor biosynthesis, GTP => molybdenum cofactor (module M00880, partly present)]
Step 1: GTP => (8S)-3',8-Cyclo-7,8-dihydroguanosine 5'-triphosphate. GTP + S-Adenosyl-L-methionine + Reduced acceptor <=> (8S)-3',8-Cyclo-7,8-dihydroguanosine 5'-triphosphate + 5'-Deoxyadenosine + L-Methionine + Acceptor (R09394, EC 4.1.99.22). Catalysed by GTP 3',8-cyclase: moaA (EWR22_24255).
Step 2: (8S)-3',8-Cyclo-7,8-dihydroguanosine 5'-triphosphate => Precursor Z. (8S)-3',8-Cyclo-7,8-dihydroguanosine 5'-triphosphate + H2O <=> Precursor Z + Diphosphate (R11372, EC 4.6.1.17). Catalysed by cyclic pyranopterin monophosphate synthase: moaC (EWR22_24280).
Step 3: Precursor Z => Molybdopterin. Precursor Z + 2 Thiocarboxy-[sulfur-carrier protein] <=> Molybdopterin + 2 Sulfur-carrier protein (R09395, EC 2.8.1.12). Catalysed by molybdopterin synthase catalytic subunit: EWR22_24270.
Step 4: Molybdopterin => Adenylated molybdopterin. Reaction R09726. No gene is listed for this step.
Step 5: Adenylated molybdopterin => Molybdoenzyme molybdenum cofactor. Adenylated molybdopterin + Molybdate <=> Molybdoenzyme molybdenum cofactor + AMP + H2O (R09735, EC 2.10.1.1). Catalysed by molybdopterin molybdotransferase: EWR22_03145, EWR22_23185.

[C1-unit interconversion, prokaryotes (module M00140, partly present)]
Step 1: Tetrahydrofolate => 5,10-Methylenetetrahydrofolate. 5,10-Methylenetetrahydrofolate + Glycine + H2O <=> Tetrahydrofolate + L-Serine (R00945, EC 2.1.2.1). Catalysed by glycine hydroxymethyltransferase: EWR22_22365.
Step 2: 5,10-Methylenetetrahydrofolate <=> 5,10-Methenyltetrahydrofolate. 5,10-Methylenetetrahydrofolate + NADP+ <=> 5,10-Methenyltetrahydrofolate + NADPH (R01220, EC 1.5.1.5). Catalysed by methylenetetrahydrofolate dehydrogenase (NADP+) / methenyltetrahydrofolate cyclohydrolase: EWR22_06390.
Step 3: 5,10-Methenyltetrahydrofolate <=> 10-Formyltetrahydrofolate. 5,10-Methenyltetrahydrofolate + H2O <=> 10-Formyltetrahydrofolate + H+ (R01655, EC 3.5.4.9). Catalysed by methylenetetrahydrofolate dehydrogenase (NADP+) / methenyltetrahydrofolate cyclohydrolase: EWR22_06390.
Step 4: 10-Formyltetrahydrofolate => Tetrahydrofolate. Reaction R00943. No gene is listed for this step.

[Further reactions]
Cobalt-sirohydrochlorin => Cobalt-factor III. Cobalt-sirohydrochlorin + S-Adenosyl-L-methionine <=> Cobalt-factor III + S-Adenosyl-L-homocysteine (R05808, EC 2.1.1.151). Catalysed by precorrin-2 C20-methyltransferase / precorrin-3B C17-methyltransferase: EWR22_12635.
Cobalt-precorrin 4 => Cobalt-precorrin 5A. Cobalt-precorrin 4 + S-Adenosyl-L-methionine <=> Cobalt-precorrin 5A + S-Adenosyl-L-homocysteine (R05810, EC 2.1.1.271). Catalysed by precorrin-4/cobalt-precorrin-4 C11-methyltransferase: cobM.
Cobalt-precorrin 6 => Cobalt-dihydro-precorrin 6. Cobalt-precorrin 6 + NADH + H+ <=> Cobalt-dihydro-precorrin 6 + NAD+ (R05812, EC 1.3.1.106). Catalysed by precorrin-6A/cobalt-precorrin-6A reductase: EWR22_12625.
Cobalt-dihydro-precorrin 6 => Cobalt-precorrin 7. Cobalt-dihydro-precorrin 6 + S-Adenosyl-L-methionine <=> Cobalt-precorrin 7 + S-Adenosyl-L-homocysteine + CO2 (R07774, EC 2.1.1.196). Catalysed by precorrin-6B C5,15-methyltransferase / cobalt-precorrin-6B C5,C15-methyltransferase: EWR22_12615.
Cobalt-precorrin 7 => Cobalt-precorrin 8. Cobalt-precorrin 7 + S-Adenosyl-L-methionine <=> Cobalt-precorrin 8 + S-Adenosyl-L-homocysteine (R07775, EC 2.1.1.289). Catalysed by precorrin-6B C5,15-methyltransferase / cobalt-precorrin-6B C5,C15-methyltransferase: EWR22_12615.
Cobalt-precorrin 8 <=> Cobyrinate (R05814, EC 5.4.99.60). Catalysed by precorrin-8X/cobalt-precorrin-8 methylmutase: EWR22_12640.
Cobyrinate => Cob(II)yrinate a,c diamide. Cobyrinate + 2 L-Glutamine + 2 ATP + 2 H2O <=> Cob(II)yrinate a,c diamide + 2 L-Glutamate + 2 ADP + 2 Orthophosphate (R05815, EC 6.3.5.11). Catalysed by cobyrinic acid a,c-diamide synthase: EWR22_10525.
3-Ketoglutaryl-[acp] methyl ester => 3-Hydroxyglutaryl-[acp] methyl ester. 3-Ketoglutaryl-[acp] methyl ester + NADPH + H+ <=> 3-Hydroxyglutaryl-[acp] methyl ester + NADP+ (R10116, EC 1.1.1.100). Catalysed by 3-oxoacyl-[acyl-carrier protein] reductase: EWR22_00610, fabG (EWR22_01045), EWR22_01300, EWR22_04480, EWR22_07645, EWR22_07670, fabG (EWR22_08925), EWR22_09255, EWR22_17530, EWR22_19385, EWR22_21345, EWR22_21530, EWR22_25385.
3-Ketopimeloyl-[acp] methyl ester => 3-Hydroxypimeloyl-[acp] methyl ester. 3-Ketopimeloyl-[acp] methyl ester + NADPH + H+ <=> 3-Hydroxypimeloyl-[acp] methyl ester + NADP+ (R10120, EC 1.1.1.100). Catalysed by 3-oxoacyl-[acyl-carrier protein] reductase: EWR22_00610, fabG, EWR22_01300, EWR22_04480, EWR22_07645, EWR22_07670, EWR22_09255, EWR22_17530, EWR22_19385, EWR22_21345, EWR22_21530, EWR22_25385.
2-Methoxy-6-all-trans-polyprenyl-1,4-benzoquinol => 5-Methoxy-2-methyl-3-(all-trans-polyprenyl)benzene-1,4-diol. S-Adenosyl-L-methionine + 2-Methoxy-6-all-trans-polyprenyl-1,4-benzoquinol <=> S-Adenosyl-L-homocysteine + 5-Methoxy-2-methyl-3-(all-trans-polyprenyl)benzene-1,4-diol (R09737, EC 2.1.1.201). Catalysed by demethylmenaquinone methyltransferase / 2-methoxy-6-polyprenyl-1,4-benzoquinol methylase: EWR22_03995.
D-Fructose 6-phosphate => D-Mannose 6-phosphate. D-Mannose 6-phosphate <=> D-Fructose 6-phosphate (R00772, EC 5.3.1.8). Catalysed by mannose-6-phosphate isomerase: manA (EWR22_07070).
D-Mannose 1-phosphate => GDP-mannose. GTP + D-Mannose 1-phosphate <=> Diphosphate + GDP-mannose (R00885, EC 2.7.7.13). Catalysed by mannose-1-phosphate guanylyltransferase: EWR22_07025.
D-Glucose 1-phosphate => UDP-glucose. UTP + D-Glucose 1-phosphate <=> Diphosphate + UDP-glucose (R00289, EC 2.7.7.9). Catalysed by UTP--glucose-1-phosphate uridylyltransferase: EWR22_23190.
UDP-glucose => UDP-glucuronate. UDP-glucose + H2O + 2 NAD+ <=> UDP-glucuronate + 2 NADH + 2 H+ (R00286, EC 1.1.1.22). Catalysed by UDPglucose 6-dehydrogenase: EWR22_05005, EWR22_16440.
2-Oxo-3-hydroxy-4-phosphobutanoate <=> O-Phospho-4-hydroxy-L-threonine. O-Phospho-4-hydroxy-L-threonine + 2-Oxoglutarate <=> 2-Oxo-3-hydroxy-4-phosphobutanoate + L-Glutamate (R05085, EC 2.6.1.52). Catalysed by phosphoserine aminotransferase: EWR22_24190.
Pyridoxine phosphate => Pyridoxal phosphate. Pyridoxine phosphate + Oxygen <=> Hydrogen peroxide + Pyridoxal phosphate (R00278, EC 1.4.3.5). Catalysed by pyridoxamine 5'-phosphate oxidase: pdxH (EWR22_24150).
(2S)-2-Phospholactate => (2S)-Lactyl-2-diphospho-5'-guanosine. (2S)-2-Phospholactate + GTP <=> (2S)-Lactyl-2-diphospho-5'-guanosine + Diphosphate (R09397, EC 2.7.7.68). Catalysed by 2-phospho-L-lactate/phosphoenolpyruvate guanylyltransferase: cofC (EWR22_09780).
(2S)-Lactyl-2-diphospho-5'-guanosine + 7,8-Didemethyl-8-hydroxy-5-deazariboflavin => Coenzyme F420-0. 7,8-Didemethyl-8-hydroxy-5-deazariboflavin + (2S)-Lactyl-2-diphospho-5'-guanosine <=> Coenzyme F420-0 + GMP (R09398, EC 2.7.8.28). Catalysed by LPPG:FO 2-phospho-L-lactate transferase: EWR22_07040.
3-Aminopropanal => beta-Alanine. 3-Aminopropanal + NAD+ + H2O <=> beta-Alanine + NADH + H+ (R00904, EC 1.2.1.3). Catalysed by aldehyde dehydrogenase (NAD+): EWR22_00550, EWR22_01185, EWR22_01640, EWR22_09045, EWR22_10200, EWR22_18970, EWR22_20750, EWR22_21270, EWR22_23830, EWR22_24780.
8-Amino-7-(carboxyamino)nonanoate => Dethiobiotin. 8-Amino-7-(carboxyamino)nonanoate + ATP <=> Dethiobiotin + ADP + Orthophosphate (R12934, EC 6.3.3.3). Catalysed by dethiobiotin synthetase: bioD.
L-Glutamate => gamma-L-Glutamyl-L-cysteine. ATP + L-Glutamate + L-Cysteine <=> ADP + Orthophosphate + gamma-L-Glutamyl-L-cysteine (R00894, EC 6.3.2.2). Catalysed by glutamate---cysteine ligase: egtA (EWR22_26375).
D-Ribose 5-phosphate + D-Glyceraldehyde 3-phosphate + L-Glutamine => Pyridoxal phosphate. D-Ribose 5-phosphate + D-Glyceraldehyde 3-phosphate + L-Glutamine <=> Pyridoxal phosphate + L-Glutamate + 3 H2O + Orthophosphate (R10089, EC 4.3.3.6). Catalysed by pyridoxal 5'-phosphate synthase pdxS subunit: pdxS (EWR22_11460); pyridoxal 5'-phosphate synthase pdxT subunit: pdxT (EWR22_11470).
Chorismate => 4-Amino-4-deoxychorismate. Chorismate + L-Glutamine <=> 4-Amino-4-deoxychorismate + L-Glutamate (R01716, EC 2.6.1.85). Catalysed by para-aminobenzoate synthetase component II: EWR22_00145; para-aminobenzoate synthetase component I: EWR22_23050.
4-Amino-4-deoxychorismate => 4-Aminobenzoate. 4-Amino-4-deoxychorismate <=> 4-Aminobenzoate + Pyruvate (R05553, EC 4.1.3.38). Catalysed by 4-amino-4-deoxychorismate lyase: EWR22_24565.
Heme => Heme O. Heme + H2O + trans,trans-Farnesyl diphosphate <=> Heme O + Diphosphate (R07411, EC 2.5.1.141). Catalysed by heme o synthase: EWR22_12290.
Heme O => Heme A. Heme O + H2O + 2 Acceptor <=> Heme A + 2 Reduced acceptor (R07412, EC 1.17.99.9). Catalysed by heme a synthase: EWR22_12350.
GTP => 7,8-Dihydroneopterin 3'-triphosphate. GTP + H2O <=> 7,8-Dihydroneopterin 3'-triphosphate + Formate (R00424, EC 3.5.4.16). Catalysed by GTP cyclohydrolase IA: folE (EWR22_25775).
4-Methyl-5-(2-phosphooxyethyl)thiazole + 4-Amino-5-hydroxymethyl-2-methylpyrimidine diphosphate => Thiamin monophosphate. 4-Amino-5-hydroxymethyl-2-methylpyrimidine diphosphate + 4-Methyl-5-(2-phosphooxyethyl)thiazole <=> Diphosphate + Thiamin monophosphate (R03223, EC 2.5.1.3). Catalysed by thiamine-phosphate pyrophosphorylase: EWR22_02885.
NAD+ => NADP+. ATP + NAD+ <=> ADP + NADP+ (R00104, EC 2.7.1.23). Catalysed by NAD+ kinase: EWR22_15535.
Dihydrofolate <=> Folate. Dihydrofolate + NAD+ <=> Folate + NADH + H+ (R02235, EC 1.5.1.3). Catalysed by dihydrofolate reductase: EWR22_10745.
Folate => Tetrahydrofolate. Tetrahydrofolate + 2 NAD+ <=> Folate + 2 NADH + 2 H+ (R00937, EC 1.5.1.3). Catalysed by dihydrofolate reductase: EWR22_10745.
Tetrahydrofolate <=> THF-L-glutamate. ATP + Tetrahydrofolate + L-Glutamate <=> ADP + Orthophosphate + THF-L-glutamate (R00942, EC 6.3.2.17). Catalysed by dihydrofolate synthase / folylpolyglutamate synthase: EWR22_18355.
Folate => Tetrahydrofolate. Tetrahydrofolate + 2 NADP+ <=> Folate + 2 NADPH + 2 H+ (R00940, EC 1.5.1.3). Catalysed by dihydrofolate reductase: EWR22_10745.
Dihydrofolate <=> Folate. Dihydrofolate + NADP+ <=> Folate + NADPH + H+ (R02236, EC 1.5.1.3). Catalysed by dihydrofolate reductase: EWR22_10745.
UDP-glucuronate <=> UDP-D-galacturonate (R01385, EC 5.1.3.6). Catalysed by UDP-glucuronate 4-epimerase: EWR22_19225.
Thiamine => 5-(2-Hydroxyethyl)-4-methylthiazole + 4-Amino-5-hydroxymethyl-2-methylpyrimidine. Thiamine + H2O <=> 4-Amino-5-hydroxymethyl-2-methylpyrimidine + 5-(2-Hydroxyethyl)-4-methylthiazole + H+ (R02133, EC 3.5.99.2). Catalysed by thiaminase (transcriptional activator TenA): tenA (EWR22_01880).
4-Amino-5-hydroxymethyl-2-methylpyrimidine => 4-Amino-2-methyl-5-(phosphooxymethyl)pyrimidine. ATP + 4-Amino-5-hydroxymethyl-2-methylpyrimidine <=> ADP + 4-Amino-2-methyl-5-(phosphooxymethyl)pyrimidine (R03471, EC 2.7.1.49). Catalysed by hydroxymethylpyrimidine/phosphomethylpyrimidine kinase: thiD.
Enzyme N6-(dihydrolipoyl)lysine <=> Enzyme N6-(lipoyl)lysine. Enzyme N6-(dihydrolipoyl)lysine + NAD+ <=> Enzyme N6-(lipoyl)lysine + NADH + H+ (R07618, EC 1.8.1.4). Catalysed by dihydrolipoyl dehydrogenase: lpdA (EWR22_03330).
L-Methionine => S-Adenosyl-L-methionine. Orthophosphate + Diphosphate + S-Adenosyl-L-methionine <=> ATP + L-Methionine + H2O (R00177, EC 2.5.1.6). Catalysed by S-adenosylmethionine synthetase: EWR22_12085.
Nicotinamide => Nicotinate. Nicotinamide + H2O <=> Nicotinate + Ammonia (R01268, EC 3.5.1.19). Catalysed by nicotinamidase/pyrazinamidase: EWR22_27570.
Nicotinate => Nicotinate D-ribonucleotide. Nicotinate D-ribonucleotide + Diphosphate + ADP + Orthophosphate <=> Nicotinate + 5-Phospho-alpha-D-ribose 1-diphosphate + ATP + H2O + H+ (R01724, EC 6.3.4.21). Catalysed by nicotinate phosphoribosyltransferase: EWR22_19730.
Cob(I)alamin => Cobamide coenzyme. ATP + Cob(I)alamin <=> Triphosphate + Cobamide coenzyme (R01492, EC 2.5.1.17). Catalysed by cob(I)alamin adenosyltransferase: EWR22_19840; cob(I)alamin adenosyltransferase: cobO.
L-Cysteine => [Enzyme]-S-sulfanylcysteine. [Enzyme]-cysteine + L-Cysteine <=> [Enzyme]-S-sulfanylcysteine + L-Alanine (R07460, EC 2.8.1.7). Catalysed by cysteine desulfurase: EWR22_09515.
Reduced FMN => Dimethylbenzimidazole. Reduced FMN + Oxygen <=> Dimethylbenzimidazole + D-Erythrose 4-phosphate + H2O (R09083, EC 1.13.11.79). Catalysed by 5,6-dimethylbenzimidazole synthase: bluB (EWR22_25530).
7,8-Dihydrobiopterin => Tetrahydrobiopterin. Tetrahydrobiopterin + NADP+ <=> 7,8-Dihydrobiopterin + NADPH + H+ (R11765, EC 1.5.1.3). Catalysed by dihydrofolate reductase: EWR22_10745.
THF-polyglutamate <=> THF-polyglutamate. ATP + THF-polyglutamate(n) + L-Glutamate <=> ADP + Orthophosphate + THF-polyglutamate(n+1) (R04241, EC 6.3.2.17). Catalysed by dihydrofolate synthase / folylpolyglutamate synthase: EWR22_18355.

[Modules complete in this genome]
Adenine ribonucleotide biosynthesis, IMP => ADP,ATP (M00049)
Pyrimidine ribonucleotide biosynthesis, UMP => UDP/UTP,CDP/CTP (M00052)
NAD biosynthesis, aspartate => quinolinate => NAD (M00115)
Pantothenate biosynthesis, valine/L-aspartate => pantothenate (M00119)
Coenzyme A biosynthesis, pantothenate => CoA (M00120)
Cobalamin biosynthesis, cobyrinate a,c-diamide => cobalamin (M00122)
Biotin biosynthesis, pimeloyl-ACP/CoA => biotin (M00123)
Siroheme biosynthesis, glutamyl-tRNA => siroheme (M00846)
Lipoic acid biosynthesis, plants and bacteria, octanoyl-ACP => dihydrolipoyl-E2/H (M00881)
Heme biosynthesis, bacteria, glutamyl-tRNA => coproporphyrin III => heme (M00926)
Pyridoxal phosphate biosynthesis, R5P + glyceraldehyde-3P + glutamine => pyridoxal-P (M00916)
